A KEGG organism pathway
Organism: Escherichia coli ABU 83972 (Prokaryotes > Bacteria > Enterobacteria > Escherichia)
Derived from the reference map by orthology, which does not show that the pathway is active here.

[Reaction sequence 1]
1) Acetyl-CoA <=> Acetyl phosphate. Acetyl-CoA + Orthophosphate <=> CoA + Acetyl phosphate (R00230, EC 2.3.1.8). Catalysed by phosphate acetyltransferase: pta (ECABU_c26290).
2) Acetyl phosphate <=> Acetate. ATP + Acetate <=> ADP + Acetyl phosphate (R00315, EC 2.7.2.1). Catalysed by acetate kinase: ackA (ECABU_c26280).

[Reaction sequence 2 (genes listed for only part of it)]
1) Acetyl-CoA => Pyruvate. 2 Reduced ferredoxin + Acetyl-CoA + CO2 + 2 H+ <=> 2 Oxidized ferredoxin + Pyruvate + CoA (R01196, EC 1.2.7.1). Catalysed by pyruvate-ferredoxin/flavodoxin oxidoreductase: ydbK (ECABU_c16330). Alternatively: Pyruvate + CoA + Oxidized flavodoxin <=> Acetyl-CoA + CO2 + Reduced flavodoxin (R10866, EC 1.2.8.1). Catalysed by pyruvate-ferredoxin/flavodoxin oxidoreductase: ydbK.
2) Pyruvate => Phosphoenolpyruvate. ATP + Pyruvate + H2O <=> AMP + Phosphoenolpyruvate + Orthophosphate (R00199, EC 2.7.9.2). Catalysed by pyruvate, water dikinase: ppsA (ECABU_c19560).
3) Phosphoenolpyruvate => Oxaloacetate. Orthophosphate + Oxaloacetate <=> H2O + Phosphoenolpyruvate + CO2 (R00345, EC 4.1.1.31). Catalysed by phosphoenolpyruvate carboxylase: ppc (ECABU_c44670).
4) Oxaloacetate => (S)-Malate. (S)-Malate + NAD+ <=> Oxaloacetate + NADH + H+ (R00342, EC 1.1.1.37). Catalysed by malate dehydrogenase: mdh (ECABU_c36450).
5) (S)-Malate <=> Fumarate. (S)-Malate <=> Fumarate + H2O (R01082, EC 4.2.1.2). Catalysed by fumarate hydratase D: ydhZ (ECABU_c19290); fumarate hydratase, class I: fumA (ECABU_c18640), fumB (ECABU_c46740); fumarate hydratase, class II: fumC (ECABU_c18630); fumarate hydratase E: yggD (ECABU_c32140).
6) Fumarate <=> Succinate. Quinone + Succinate <=> Hydroquinone + Fumarate (R02164, EC 1.3.5.1). Catalysed by succinate dehydrogenase flavoprotein subunit: sdhA (ECABU_c07690); succinate dehydrogenase iron-sulfur subunit: sdhB (ECABU_c07700); succinate dehydrogenase cytochrome b subunit: sdhC (ECABU_c07660); succinate dehydrogenase membrane anchor subunit: sdhD (ECABU_c07680); succinate dehydrogenase flavoprotein subunit: frdA (ECABU_c47130); succinate dehydrogenase iron-sulfur subunit: frdB (ECABU_c47120); succinate dehydrogenase subunit C: frdC (ECABU_c47110); succinate dehydrogenase subunit D: frdD (ECABU_c47100).
7) Succinate => Succinyl-CoA. ATP + Succinate + CoA <=> ADP + Orthophosphate + Succinyl-CoA (R00405, EC 6.2.1.5). Catalysed by succinyl-CoA synthetase alpha subunit: sucD (ECABU_c07740), ECABU_c45900; succinyl-CoA synthetase beta subunit: sucC (ECABU_c07730), ECABU_c45890.
8) Succinyl-CoA => 2-Oxoglutarate. Reaction R01197. No gene is listed for this step.
9) 2-Oxoglutarate => Isocitrate. Isocitrate + NADP+ <=> 2-Oxoglutarate + CO2 + NADPH + H+ (R00267, EC 1.1.1.42). Catalysed by isocitrate dehydrogenase: icdA (ECABU_c13500).
10) Isocitrate => cis-Aconitate. Isocitrate <=> cis-Aconitate + H2O (R01900, EC 4.2.1.3). Catalysed by aconitate hydratase: acnA (ECABU_c15590), ybhJ (ECABU_c08120); aconitate hydratase 2 / 2-methylisocitrate dehydratase: acnB (ECABU_c01310).
11) cis-Aconitate => Citrate. Citrate <=> cis-Aconitate + H2O (R01325, EC 4.2.1.3). Catalysed by aconitate hydratase: acnA, ybhJ; aconitate hydratase 2 / 2-methylisocitrate dehydratase: acnB.
12) Citrate => (3S)-Citryl-CoA. Reaction R01322. No gene is listed for this step.
13) (3S)-Citryl-CoA => Oxaloacetate + Acetyl-CoA. Reaction R00354. No gene is listed for this step.

[Further reactions]
- Acetyl-CoA => Malonyl-CoA. ATP + Acetyl-CoA + HCO3- <=> ADP + Orthophosphate + Malonyl-CoA (R00742, EC 6.4.1.2). Catalysed by acetyl-CoA carboxylase, biotin carboxylase subunit: accC (ECABU_c36650); acetyl-CoA carboxylase carboxyl transferase subunit alpha: accA (ECABU_c01980); acetyl-CoA carboxylase carboxyl transferase subunit beta: accD (ECABU_c26490); acetyl-CoA carboxylase biotin carboxyl carrier protein: accB (ECABU_c36640).
- (R)-Methylmalonyl-CoA <=> Succinyl-CoA (R00833, EC 5.4.99.2). Catalysed by methylmalonyl-CoA mutase: ECABU_c32000.
- Acetoacetyl-CoA => Acetyl-CoA. 2 Acetyl-CoA <=> CoA + Acetoacetyl-CoA (R00238, EC 2.3.1.9). Catalysed by acetyl-CoA C-acetyltransferase: atoB (ECABU_c25600), yqeF (ECABU_c31430).
- CO2 => Formate. CO2 + Hydrogen <=> Formate (R12754, EC 1.17.98.5). Catalysed by formate dehydrogenase (hydrogenase) / hydrogen-dependent carbon dioxide reductase: fdhF (ECABU_c46300).
- 10-Formyltetrahydrofolate => 5,10-Methenyltetrahydrofolate. 5,10-Methenyltetrahydrofolate + H2O <=> 10-Formyltetrahydrofolate + H+ (R01655, EC 3.5.4.9). Catalysed by methylenetetrahydrofolate dehydrogenase (NADP+) / methenyltetrahydrofolate cyclohydrolase: folD (ECABU_c06100).
- 5,10-Methenyltetrahydrofolate => 5,10-Methylenetetrahydrofolate. 5,10-Methylenetetrahydrofolate + NADP+ <=> 5,10-Methenyltetrahydrofolate + NADPH (R01220, EC 1.5.1.5). Catalysed by methylenetetrahydrofolate dehydrogenase (NADP+) / methenyltetrahydrofolate cyclohydrolase: folD.
- 5,10-Methylenetetrahydrofolate => 5-Methyltetrahydrofolate. 5-Methyltetrahydrofolate + NAD+ <=> 5,10-Methylenetetrahydrofolate + NADH + H+ (R07168, EC 1.5.1.54). Catalysed by methylenetetrahydrofolate reductase (NADH): metF (ECABU_c44530).
- Acetate => Acetyl-CoA. ATP + Acetate + CoA <=> AMP + Diphosphate + Acetyl-CoA (R00235, EC 6.2.1.1). Catalysed by acetyl-CoA synthetase: acs (ECABU_c46140).

This pathway is Carbon fixation pathways in prokaryotes - Escherichia coli ABU 83972.
KEGG pathway eab00720
Class: Metabolism > Energy metabolism

[Modules complete in this genome]
- Phosphate acetyltransferase-acetate kinase pathway, acetyl-CoA => acetate (M00579)
